S58_minglc_871_04-11-2021 (andreas-wagner-uzh/community-assembly-2022): Reactions with no subsystem (part 3 of 3)
Organism: an organism or community that the file does not name
727 reactions.

467. ijo1366_ECOLI_497_CTPS2
   H2O + ATP + L-Glutamine + UTP -> ADP + Phosphate + L-Glutamate + CTP + 2 H+  (cytosol)

468. ijo1366_ECOLI_641_DASYN120
   CTP + H+ + 1,2-didodecanoyl-sn-glycerol 3-phosphate -> PPi + CDP-1,2-didodecanoylglycerol  (cytosol)

469. ijo1366_ECOLI_259_PPNCL2
   CTP + L-Cysteine + 4-phosphopantothenate -> PPi + CMP + H+ + (R)-4'-Phosphopantothenoyl-L-cysteine  (cytosol)

470. ijo1366_ECOLI_260_PPCDC
   H+ + (R)-4'-Phosphopantothenoyl-L-cysteine -> CO2 + pan4p  (cytosol)

471. ijo1366_ECOLI_521_PTPATi
   ATP + H+ + pan4p -> PPi + dpcoa  (cytosol)

472. ijo1366_ECOLI_474_DPCOAK
   ATP + dpcoa -> ADP + CoA + H+  (cytosol)

473. ijo1366_ECOLI_647_DASYN181
   CTP + H+ + 1,2-dioctadec-11-enoyl-sn-glycerol 3-phosphate -> PPi + CDP-1,2-dioctadec-11-enoylglycerol  (cytosol)

474. ijo1366_ECOLI_643_DASYN141
   CTP + H+ + 1,2-ditetradec-7-enoyl-sn-glycerol 3-phosphate -> PPi + CDP-1,2-ditetradec-7-enoylglycerol  (cytosol)

475. ijo1366_ECOLI_608_PGSA141
   Glycerol-3-phosphate + CDP-1,2-ditetradec-7-enoylglycerol -> CMP + H+ + Phosphatidylglycerophosphate (ditetradec-7-enoyl, n-C14:1)  (cytosol)

476. ijo1366_ECOLI_729_IGPDH
   eig3p -> H2O + imacp  (cytosol)

477. ijo1366_ECOLI_414_ANPRT
   anth + PRPP -> PPi + pran  (cytosol)

478. ijo1366_ECOLI_1125_PRAIi
   pran -> 2cpr5p  (cytosol)

479. ijo1366_ECOLI_125_IGPS
   H+ + 2cpr5p -> H2O + CO2 + 3ig3p  (cytosol)

480. ijo1366_ECOLI_218_TRPS1
   L-Serine + 3ig3p -> H2O + L-Tryptophan + DL-Glyceraldehyde 3-phosphate  (cytosol)

481. L-Tryptophan:NADP+ oxidoreductase (deaminating) (R00676)
   H2O + NADP + L-Tryptophan <-> NADPH + NH3 + H+ + Indolepyruvate  (cytosol)

482. ijo1366_ECOLI_217_TRPS3
   3ig3p -> indole + DL-Glyceraldehyde 3-phosphate  (cytosol)

483. ijo1366_ECOLI_1015_R5PP
   H2O + ribose-5-phosphate -> Phosphate + rib-D  (cytosol)

484. ijo1366_ECOLI_488_PRAIS
   ATP + fpram -> ADP + Phosphate + 2 H+ + air  (cytosol)

485. ijo1366_ECOLI_364_AMPMS2
   H2O + NAD + air -> NADH + 2 for + 3 H+ + 4ampm  (cytosol)

486. ijo1366_ECOLI_251_PMPK
   ATP + 4ampm -> ADP + 2mahmp  (cytosol)

487. ijo1366_ECOLI_721_TMDS
   5-10-Methylenetetrahydrofolate + dump -> dtmp + dhf  (cytosol)

488. ijo1366_ECOLI_476_DTMPK
   ATP + dtmp <-> ADP + dTDP  (cytosol)

489. ijo1366_ECOLI_475_NDPK4
   ATP + dTDP <-> ADP + TTP  (cytosol)

490. ADP:thymidine 5'-phosphotransferase (R01568)
   ADP + thymd <-> AMP + dtmp  (cytosol)

491. ijo1366_ECOLI_946_IMPC
   H2O + imp <-> fprica  (cytosol)

492. (S)-3-Hydroxy-3-methylglutaryl-CoA hydrolase (R02083)
   H2O + HMG-CoA <-> CoA + Meglutol  (cytosol)

493. ijo1366_ECOLI_937_HISTP
   H2O + hisp -> Phosphate + histd  (cytosol)

494. ijo1366_ECOLI_938_HISTD
   H2O + 2 NAD + histd -> 2 NADH + 3 H+ + L-Histidine  (cytosol)

495. ECOLI_1093_METSOXR2
   trdrd + metsox-R-L -> H2O + L-Methionine + trdox  (cytosol)

496. Ethanolamine:oxygen oxidoreductase (deaminating) (R01469)
   H2O + O2 + etha <-> NH3 + H2O2 + gcald  (cytosol)

497. Dihydroneopterin aldolase reversible (ijo1366_DHNPA2r)
   dhnpt <-> 6-hydroxymethyl dihydropterin + gcald  (cytosol)

498. ijo1366_ECOLI_923_OMPDC
   H+ + orot5p -> CO2 + ump  (cytosol)

499. ijo1366_ECOLI_861_GTPHs
   H2O + GTP + H+ -> xtp + NH3  (cytosol)

500. ijo1366_ECOLI_1039_NTPP11
   H2O + xtp -> PPi + H+ + xmp  (cytosol)

501. 3-hydroxyacyl-CoA dehydrogenase (3-oxodecanoyl-CoA) (ijo1366_HACD4)
   NADH + H+ + 3odcoa <-> NAD + 3hdcoa  (cytosol)

502. ijo1366_ECOLI_194_ECOAH4
   3hdcoa <-> H2O + (2E)-Decenoyl-CoA  (cytosol)

503. ijo1366_ECOLI_447_ATHRDHr
   NADP + athr-L <-> NADPH + H+ + 2aobut  (cytosol)

504. PPTT (R05613)
   ipdp + pendp -> PPi + all-trans-Hexaprenyl diphosphate  (cytosol)

505. trans-hexaprenyltranstransferase (R05612)
   ipdp + all-trans-Hexaprenyl diphosphate -> PPi + all-trans-Heptaprenyl diphosphate  (cytosol)

506. rxn12008 (R05611)
   ipdp + all-trans-Heptaprenyl diphosphate -> PPi + octdp  (cytosol)

507. NADPH:oxygen oxidoreductase (R07172)
   NADPH + O2 + H+ <-> NADP + H2O2  (cytosol)

508. ijo1366_ECOLI_1023_FACOAE141
   H2O + Tetradecenoyl-CoA (n-C14:1CoA) -> CoA + H+ + Tetradecenoate (n-C14:1)  (cytosol)

509. rxn02543 (R03564)
   Tropine + Tropate -> H2O + Daturine  (cytosol)

510. ijo1366_ECOLI_452_CYTK1
   ATP + CMP <-> ADP + cdp  (cytosol)

511. L-valine:NADP+ oxidoreductase (deaminating) (R01212)
   H2O + NADP + L-Valine <-> NADPH + NH3 + H+ + 3mob  (cytosol)

512. rxn11556 (R01452)
   NADPH + O2 + H+ + Cholesterol <-> H2O + NADP + Cholesterol-5alpha,6alpha-epoxide  (cytosol)

513. ijo1366_ECOLI_801_RNDR2
   gdp + trdrd -> H2O + trdox + dGDP  (cytosol)

514. (R,R)-Tartrate carboxy-lyase (R01751)
   tartr-L <-> CO2 + glyc-R  (cytosol)

515. ijo1366_ECOLI_510_GLYCK
   ATP + glyc-R -> ADP + H+ + 3pg  (cytosol)

516. 3-Phospho-D-glyceroyl phosphate phosphohydrolase (R01515)
   H2O + 1,3-Bisphospho-D-glycerate <-> Phosphate + 3pg  (cytosol)

517. rxn11517 (R08131)
   Cholesterol -> 2 H+ + Provitamin D3  (cytosol)

518. ijo1366_ECOLI_128_EDA
   2ddg6p -> Pyruvate + DL-Glyceraldehyde 3-phosphate  (cytosol)

519. (S)-3-(Imidazol-5-yl)lactate:NADP+ oxidoreductase (R04186)
   NADP + (S)-3-(Imidazol-5-yl)lactate <-> NADPH + H+ + Imidazole pyruvate  (cytosol)

520. (S)-3-(Imidazol-5-yl)lactate:NAD+ oxidoreductase (R04185)
   NAD + (S)-3-(Imidazol-5-yl)lactate <-> NADH + H+ + Imidazole pyruvate  (cytosol)

521. ijo1366_ECOLI_165_OMMBLHX
   2-Octaprenyl-3-methyl-6-methoxy- 1,4-benzoquinol + 0.5 O2 -> 2-Octaprenyl-3-methyl-5-hydroxy-6-methoxy-1,4-benzoquinol  (cytosol)

522. ECOLI_226_KAT4
   CoA + 3odcoa -> Acetyl-CoA + occoa  (cytosol)

523. ijo1366_ECOLI_982_FACOAE80
   H2O + occoa -> CoA + H+ + octa  (cytosol)

524. ijo1366_ECOLI_177_LPLIPAL2A140
   2-tetradecanoyl-sn-glycerol 3-phosphate + H2O -> 2 H+ + Glycerol-3-phosphate + ttdca  (cytosol)

525. ijo1366_ECOLI_611_PGSA140
   Glycerol-3-phosphate + CDP-1,2-ditetradecanoylglycerol -> CMP + H+ + Phosphatidylglycerophosphate (ditetradecanoyl, n-C14:0)  (cytosol)

526. Acyl-phosphate:glycerol-3-phosphate acyltransferase (C16:0) (ijo1366_APG3PAT160)
   Glycerol-3-phosphate + Hexadecanoyl-phosphate (n-C16:0) -> 1-hexadecanoyl-sn-glycerol 3-phosphate + Phosphate + H+  (cytosol)

527. ijo1366_ECOLI_843_G3PD5
   Glycerol-3-phosphate + Q -> Glycerone-phosphate + QH2  (cytosol)

528. ijo1366_ECOLI_84_2AGPEAT140
   2-Acyl-sn-glycero-3-phosphoethanolamine (n-C14:0) + ATP + ttdca -> PPi + AMP + Phosphatidylethanolamine (ditetradecanoyl, n-C14:0)  (cytosol)

529. rxn02180 (R03044)
   NADPH + H+ + Pregnan-21-al <-> NADP + Pregnan-21-ol  (cytosol)

530. ijo1366_ECOLI_5_ALAALAr
   ATP + 2 D-Alanine <-> ADP + Phosphate + H+ + alaala  (cytosol)

531. Ferroxamine reductase (ijo1366_FEOXAMR2)
   2 Generic ferrioxamine-Fe-III + Reduced FMN -> 2 Fe2+ + fmn + 2 H+ + 2 feoxam-un  (cytosol)

532. ijo1366_ECOLI_754_FCLT
   Fe2+ + ppp9 -> Heme + 2 H+  (cytosol)

533. ijo1366_ECOLI_755_SHCHF
   Fe2+ + scl -> 3 H+ + Siroheme  (cytosol)

534. ijo1366_ECOLI_486_FMNAT
   ATP + fmn + H+ -> PPi + FAD  (cytosol)

535. ijo1366_ECOLI_256_HETZK
   ATP + 4mhetz -> ADP + H+ + 4mpetz  (cytosol)

536. ijo1366_ECOLI_192_3HAD181
   (R)-3-hydroxy-cis-vacc-11-enoyl-[acyl-carrier protein] -> H2O + Trans-3-cis-11-vacceoyl-[acyl-carrier protein]  (cytosol)

537. ijo1366_ECOLI_895_EAR181x
   NADH + H+ + Trans-3-cis-11-vacceoyl-[acyl-carrier protein] -> NAD + Cis-octadec-11-enoyl-[acyl-carrier protein] (n-C18:1)  (cytosol)

538. ijo1366_ECOLI_770_FRULYSDG
   H2O + Fructoselysine Phosphate <-> L-Lysine + D-glucose-6-phosphate  (cytosol)

539. ijo1366_ECOLI_786_TRE6PS
   udpg + D-glucose-6-phosphate -> udp + H+ + tre6p  (cytosol)

540. ijo1366_ECOLI_1027_TRE6PP
   H2O + tre6p -> Phosphate + tre  (cytosol)

541. ijo1366_ECOLI_1025_TREH
   H2O + tre -> 2 D-Glucose  (cytosol)

542. ijo1366_ECOLI_47_DAGK120
   1,2-Diacyl-sn-glycerol (didodecanoyl, n-C12:0) + ATP -> ADP + H+ + 1,2-didodecanoyl-sn-glycerol 3-phosphate  (cytosol)

543. ijo1366_ECOLI_400_ADK3
   AMP + GTP <-> ADP + gdp  (cytosol)

544. Fe(III)hydroxamate reductase (ijo1366_FE3HOXR1)
   fadh2 + 2 fe3hox -> FAD + 2 Fe2+ + 2 H+ + 2 fe3hox-un  (cytosol)

545. L-Threonine racemase (R01467)
   L-Threonine <-> D-Threonine  (cytosol)

546. 2-Dehydro-L-gulonate reductase to gluconate (NADPH) (ijo1366_2DGULRGy)
   2-Dehydro-L-gulonate + NADPH + H+ -> NADP + glcn  (cytosol)

547. ijo1366_ECOLI_209_3HAD180
   (R)-3-Hydroxyoctadecanoyl-[acyl-carrier protein] -> H2O + Trans-octadec-2-enoyl-[acyl-carrier protein]  (cytosol)

548. rxn02735 (R03879)
   NADP + UDP-L-rhamnose <-> NADPH + H+ + UDP-4-oxo-6-deoxy-D-glucose  (cytosol)

549. ijo1366_ECOLI_846_GLYCTO2
   glyclt + Q -> glx + QH2  (cytosol)

550. ijo1366_ECOLI_238_3OAR160
   NADPH + H+ + 3opalmACP <-> NADP + 3hpalmACP  (cytosol)

551. ijo1366_ECOLI_390_ALLTN
   H2O + alltn -> H+ + alltt  (cytosol)

552. ijo1366_ECOLI_274_METS
   Homocysteine + 5mthf -> L-Methionine + H+ + Tetrahydrofolate  (cytosol)

553. ijo1366_ECOLI_960_MANPGH
   H2O + 2(alpha-D-Mannosyl-6-phosphate)-D-glycerate -> glyc-R + man6p  (cytosol)

554. Methylenediurea aminohydrolase (R05169)
   2 H2O + Methylenediurea <-> CO2 + 2 NH3 + N-(Hydroxymethyl)urea  (cytosol)

555. ECOLI_478_URIDK2r
   ATP + dump <-> ADP + dudp  (cytosol)

556. 3-hydroxyacyl-CoA dehydrogenase (3-oxotetradecanoyl-CoA) (ijo1366_HACD6)
   NADH + H+ + 3otdcoa <-> NAD + 3htdcoa  (cytosol)

557. ijo1366_ECOLI_96_2AGPEAT180
   2-Acyl-sn-glycero-3-phosphoethanolamine (n-C18:0) + ATP + ocdca -> PPi + AMP + Phosphatidylethanolamine (dioctadecanoyl, n-C18:0)  (cytosol)

558. ijo1366_ECOLI_664_NTD6
   H2O + damp -> Phosphate + dad-2  (cytosol)

559. L-homocysteine hydrogen-sulfide-lyase (R08633)
   Homocysteine <-> H2S + 2-Aminobut-2-enoate  (cytosol)

560. 2-Aminobut-2-enoate aminohydrolase (spontaneous) (R08637)
   H2O + 2-Aminobut-2-enoate <-> NH3 + 2-Oxobutyrate  (cytosol)

561. (S)-2-Aceto-2-hydroxybutanoate pyruvate-lyase (carboxylating) (R04673)
   2-Oxobutyrate + 2-Hydroxyethyl-ThPP -> TPP + 2ahbut  (cytosol)

562. ijo1366_ECOLI_123_KARA2
   NADPH + H+ + 2ahbut <-> NADP + 23dhmp  (cytosol)

563. ijo1366_ECOLI_71_DHAD2
   23dhmp -> H2O + 3mop  (cytosol)

564. ijo1366_ECOLI_587_PDE1
   H2O + camp -> AMP + H+  (cytosol)

565. ijo1366_ECOLI_3_PPBNGS
   2 5aop -> 2 H2O + H+ + ppbng  (cytosol)

566. ijo1366_ECOLI_393_ALTRH
   altrn -> H2O + 2ddglcn  (cytosol)

567. ijo1366_ECOLI_356_HEPT3
   adphep-LD + Phospho-heptosyl-heptosyl-kdo2-lipidA -> ADP + H+ + Heptosyl-phospho-heptosyl-heptosyl-kdo2-lipidA  (cytosol)

568. ECOLI_1046_HDCOAI
   Hexadecenoyl-CoA (n-C16:1CoA) -> hdcoa  (cytosol)

569. rxn03457 (R05103)
   CoA + CO2 + 3-Ketosphingosine <-> L-Serine + hdcoa  (cytosol)

570. ijo1366_ECOLI_522_SERASr
   ATP + L-Serine + H+ <-> PPi + L-seryl-AMP  (cytosol)

571. ijo1366_ECOLI_37_ENTCS
   3 23dhba + 3 L-seryl-AMP -> 6 AMP + 9 H+ + Enterochelin  (cytosol)

572. L-Serine hydro-lyase (adding homocysteine) (R04942)
   L-Serine + Selenohomocysteine -> H2O + Selenocystathionine  (cytosol)

573. Pyrophosphate:L-serine O-phosphotransferase (R00584)
   PPi + L-Serine <-> Phosphate + pser-L  (cytosol)

574. ijo1366_ECOLI_1109_LSERDHr
   NADP + L-Serine <-> NADPH + H+ + 2amsa  (cytosol)

575. ijo1366_ECOLI_440_ASP1DC
   L-Aspartate + H+ -> CO2 + ala-B  (cytosol)

576. ijo1366_ECOLI_378_PANTS
   ATP + ala-B + pant-R -> PPi + AMP + H+ + pnto-R  (cytosol)

577. ijo1366_ECOLI_545_PNTK
   ATP + pnto-R -> ADP + H+ + 4-phosphopantothenate  (cytosol)

578. ijo1366_ECOLI_178_IPMD
   NAD + 3c2hmp -> NADH + H+ + 3c4mop  (cytosol)

579. ijo1366_ECOLI_180_OMCDC
   H+ + 3c4mop -> CO2 + 4mop  (cytosol)

580. thiomorpholine-3-carboxylate:NAD+ 5,6-oxidoreductase (R04339)
   NAD + Thiomorpholine 3-carboxylate <-> NADH + H+ + 3,4-Dehydrothiomorpholine-3-carboxylate  (cytosol)

581. thiomorpholine-3-carboxylate:NADP+ 5,6-oxidoreductase (R04340)
   NADP + Thiomorpholine 3-carboxylate <-> NADPH + H+ + 3,4-Dehydrothiomorpholine-3-carboxylate  (cytosol)

582. ijo1366_ECOLI_1138_A5PISO
   ru5p-D <-> ara5p  (cytosol)

583. ijo1366_ECOLI_439_ADSS
   GTP + L-Aspartate + imp -> Phosphate + gdp + 2 H+ + dcamp  (cytosol)

584. Cyclic pyranopterin monophosphate synthase (ijo1366_CPMPS)
   H2O + GTP -> PPi + Cyclic pyranopterin monophosphate; C18239  (cytosol)

585. ijo1366_ECOLI_971_XAND
   H2O + NAD + xan -> NADH + H+ + urate  (cytosol)

586. rxn02863 (R04092)
   FAD + 3-Dehydrosphinganine <-> fadh2 + 3-Ketosphingosine  (cytosol)

587. ijo1366_ECOLI_710_SHCHD2
   NAD + dscl -> NADH + H+ + scl  (cytosol)

588. ijo1366_ECOLI_742_PROD2
   FAD + L-Proline -> H+ + fadh2 + 1pyr5c  (cytosol)

589. ijo1366_ECOLI_61_P5CD
   2 H2O + NAD + 1pyr5c -> NADH + L-Glutamate + H+  (cytosol)

590. ijo1366_ECOLI_179_IPPMIa
   3c2hmp <-> H2O + 2ippm  (cytosol)

591. Lipoyl-adenylate protein ligase (ijo1366_LIPAMPL)
   lipoamp -> AMP + Lipoate (protein bound)  (cytosol)

592. ijo1366_ECOLI_493_GDPDPK
   ATP + gdp -> AMP + H+ + ppgpp  (cytosol)

593. ijo1366_ECOLI_764_FDMO2
   O2 + Reduced FMN + mso3 -> H2O + fmn + Formaldehyde + H+ + Sulfite  (cytosol)

594. ijo1366_ECOLI_41_SULRi
   3 NADPH + 5 H+ + Sulfite -> 3 H2O + 3 NADP + H2S  (cytosol)

595. 2-aminophenol:oxygen oxidoreductase (R08762)
   O2 + 2 o-Aminophenol <-> 2 H2O + 2 1,2-Benzoquinone monoimine  (cytosol)

596. ijo1366_ECOLI_284_AACTOOR
   H2O + O2 + aact -> H2O2 + mthgxl + NH3  (cytosol)

597. ijo1366_ECOLI_890_ALR2
   NADPH + H+ + mthgxl -> NADP + acetol  (cytosol)

598. ijo1366_ECOLI_964_GLYOX3
   H2O + mthgxl -> H+ + lac-D  (cytosol)

599. ijo1366_ECOLI_74_DKGLCNR2x
   NADH + H+ + 25dkglcn -> NAD + 5dglcn  (cytosol)

600. ijo1366_ECOLI_267_IDOND2
   NADPH + H+ + 5dglcn -> NADP + idon-L  (cytosol)

601. ijo1366_ECOLI_922_ORNDC
   H+ + orn -> CO2 + Putrescine  (cytosol)

602. ijo1366_ECOLI_551_PYDXNK
   ATP + pydxn -> ADP + H+ + pdx5p  (cytosol)

603. Nucleoside triphosphate tripolyhydrolase (ijo1366_NTPTP2)
   H2O + GTP -> gsn + Triphosphate  (cytosol)

604. ijo1366_ECOLI_857_PUNP3
   Phosphate + gsn <-> gua + r1p  (cytosol)

605. ijo1366_ECOLI_683_PUNP4
   Phosphate + Deoxyguanosine <-> gua + deoxyribose-1-phosphate  (cytosol)

606. Glycerol hydro-lyase (R01048)
   glyc -> H2O + Lactaldehyde  (cytosol)

607. ijo1366_ECOLI_78_DAPE
   26dap-LL <-> 26dap-M  (cytosol)

608. ijo1366_ECOLI_80_DAPDC
   H+ + 26dap-M -> CO2 + L-Lysine  (cytosol)

609. Guanosine 3'-diphosphate 5'-triphosphate 3'-diphosphatase (ijo1366_GDPTPDP)
   H2O + gdptp -> PPi + GTP  (cytosol)

610. ijo1366_ECOLI_1106_URDGLYCD
   NAD + urdglyc -> NADH + H+ + oxur  (cytosol)

611. Phenol sulfate sulfohydrolase (R01243)
   H2O + Arylsulfate <-> Sulfate + Phenol  (cytosol)

612. N-(Carboxyaminomethyl)urea aminohydrolase (R05171)
   N-(Carboxyaminomethyl)urea <-> CO2 + N-(Aminomethyl)urea  (cytosol)

613. ijo1366_ECOLI_1139_RPE
   ru5p-D <-> D-Xylulose5-phosphate  (cytosol)

614. 7,4'-dihydroxyflavone,NADPH:oxygen oxidoreductase (R07714)
   2 NADPH + O2 + 2 H+ + 7,4'-Dihydroxyflavone -> H2O + 2 NADP + 2,7,4'-Trihydroxyisoflavanone  (cytosol)

615. ijo1366_ECOLI_789_UGLT
   udpg + gal1p <-> udpgal + Glucose-1-phosphate  (cytosol)

616. ECOLI_211_HACD8i
   (S)-3-Hydroxyoctadecanoyl-CoA + NAD -> 3oodcoa + NADH + H+  (cytosol)

617. 3'-Phosphoadenylylsulfate:choline sulfotransferase (R01027)
   3-phosphoadenylylsulfate + chol -> Adenosine 3-5-bisphosphate + H+ + Choline sulfate  (cytosol)

618. ijo1366_ECOLI_993_BPNT
   H2O + Adenosine 3-5-bisphosphate -> Phosphate + AMP  (cytosol)

619. ijo1366_ECOLI_849_GMHEPPA
   H2O + gmhep17bp -> Phosphate + gmhep1p  (cytosol)

620. ijo1366_ECOLI_1048_UPP3S
   Hydroxymethylbilane -> H2O + UroporphyrinogenIII  (cytosol)

621. ijo1366_ECOLI_39_UPPDC1
   4 H+ + UroporphyrinogenIII -> 4 CO2 + cpppg3  (cytosol)

622. ijo1366_ECOLI_635_CPPPGO
   O2 + 2 H+ + cpppg3 -> 2 H2O + 2 CO2 + pppg9  (cytosol)

623. ijo1366_ECOLI_2_PPPGO
   1.5 O2 + pppg9 -> 3 H2O + ppp9  (cytosol)

624. ijo1366_ECOLI_697_DNMPPA
   H2O + dhpmp -> Phosphate + dhnpt  (cytosol)

625. L-Sorbose:oxygen 5-oxidoreductase (R01695)
   O2 + L-Sorbose <-> H2O2 + 5-Dehydro-D-fructose  (cytosol)

626. L-galactonate oxidoreductase (ijo1366_GALCTLO)
   NAD + galctn-L -> NADH + H+ + tagur  (cytosol)

627. ijo1366_ECOLI_394_TAGURr
   NAD + altrn <-> NADH + H+ + tagur  (cytosol)

628. ijo1366_ECOLI_739_ACOAD2f
   FAD + hxcoa <-> fadh2 + hx2coa  (cytosol)

629. ijo1366_ECOLI_146_DRPA
   deoxyribose-5-phosphate -> Acetaldehyde + DL-Glyceraldehyde 3-phosphate  (cytosol)

630. ijo1366_ECOLI_18_CPGNR3
   rbflvrd + 2 cpgn -> 2 Fe2+ + 2 H+ + Riboflavin + 2 cpgn-un  (cytosol)

631. ijo1366_ECOLI_316_ACGK
   ATP + acglu -> ADP + acg5p  (cytosol)

632. ijo1366_ECOLI_483_FCLK
   ATP + fcl-L -> ADP + H+ + fc1p  (cytosol)

633. (R)-Mevalonate:NAD+ oxidoreductase (R02246)
   NAD + Mevalonic acid <-> NADH + H+ + Mevaldate  (cytosol)

634. Aerobactin reductase (ijo1366_ARBTNR3)
   rbflvrd + 2 Aerobactin -> 2 Fe2+ + 2 H+ + Riboflavin + 2 Aerobactin minus Fe3  (cytosol)

635. 4,4-dimethyl-5a-cholest-7-en-3b-ol,hydrogen-donor:oxygen (R05733)
   NADH + O2 + H+ + 4beta-Hydroxymethyl-4alpha-methyl-5alpha-cholest-7-en-3beta-ol <-> 2 H2O + NAD + 3beta-Hydroxy-4beta-methyl-5alpha-cholest-7-ene-4alpha-carbaldehyde  (cytosol)

636. 4,4-dimethyl-5a-cholest-7-en-3b-ol,hydrogen-donor:oxygen (R05738)
   NADPH + O2 + H+ + 3beta-Hydroxy-4beta-methyl-5alpha-cholest-7-ene-4alpha-carbaldehyde <-> H2O + NADP + 3beta-Hydroxy-4beta-methyl-5alpha-cholest-7-ene-4alpha-carboxylate  (cytosol)

637. 3beta-hydroxy-4beta-methyl-5alpha-cholest-7-ene-4alpha- (R04483)
   NAD + 3beta-Hydroxy-4beta-methyl-5alpha-cholest-7-ene-4alpha-carboxylate <-> NADH + CO2 + H+ + 4alpha-Methyl-5alpha-cholest-7-en-3-one  (cytosol)

638. 4,4-dimethyl-5a-cholest-7-en-3b-ol,hydrogen-donor:oxygen (R05737)
   NADPH + O2 + H+ + 4beta-Hydroxymethyl-4alpha-methyl-5alpha-cholest-7-en-3beta-ol <-> 2 H2O + NADP + 3beta-Hydroxy-4beta-methyl-5alpha-cholest-7-ene-4alpha-carbaldehyde  (cytosol)

639. ijo1366_ECOLI_402_NTD7
   H2O + AMP -> Phosphate + adn  (cytosol)

640. ijo1366_ECOLI_342_ADA
   H2O + H+ + adn -> ins + NH3  (cytosol)

641. Nucleoside:oxygen 5'-oxidoreductase (R00055)
   O2 + 2 ins <-> 2 H2O + 2 5'-Oxoinosine  (cytosol)

642. ijo1366_ECOLI_149_LPLIPAL2A160
   2-hexadecanoyl-sn-glycerol 3-phosphate + H2O -> 2 H+ + Glycerol-3-phosphate + hdca  (cytosol)

643. ijo1366_ECOLI_155_MCITD
   2-Methylcitrate -> H2O + cis-2-Methylaconitate  (cytosol)

644. SUF [4Fe-4S] Transfer (ijo1366_S4FE4ST)
   4 H+ + SufBCD with bound [4Fe-4S] cluster -> [4Fe-4S] iron-sulfur cluster + SufBCD scaffold complex  (cytosol)

645. 2-hydroxycyclohexan-1-one,NADPH:oxygen 2-oxidoreductase (R03281)
   NADPH + O2 + H+ + 2-Hydroxycyclohexan-1-one <-> H2O + NADP + 6-Hydroxyhexan-6-olide  (cytosol)

646. ijo1366_ECOLI_575_BETALDHx
   H2O + NAD + betald -> NADH + 2 H+ + glyb  (cytosol)

647. ijo1366_ECOLI_975_NNAM
   H2O + Nicotinamide -> Niacin + NH3  (cytosol)

648. Acyl-(acyl carrier protein):phosphate acyltransferase (C18:0) (ijo1366_ACPPAT180)
   Phosphate + H+ + Octadecanoyl-ACP (n-C18:0ACP) -> ACP + Octadecanoyl-phosphate (n-C18:0)  (cytosol)

649. ijo1366_ECOLI_945_IMPD
   H2O + NAD + imp -> NADH + H+ + xmp  (cytosol)

650. ijo1366_ECOLI_918_EAR160y
   NADPH + H+ + tpalm2eACP -> NADP + palmACP  (cytosol)

651. dTDP-D-galactose:NADP+ 6-oxidoreductase (R07150)
   H2O + 2 NADP + dTDP-galactose <-> 2 NADPH + 2 H+ + dTDP-D-galacturonate  (cytosol)

652. ijo1366_ECOLI_862_GTPCI
   H2O + GTP -> for + H+ + ahdt  (cytosol)

653. ijo1366_ECOLI_606_CDAPPA180
   H2O + CDP-1,2-dioctadecanoylglycerol -> CMP + 2 H+ + 1,2-dioctadecanoyl-sn-glycerol 3-phosphate  (cytosol)

654. ijo1366_ECOLI_957_MLTG1
   H2O + malttr -> D-Glucose + Maltose  (cytosol)

655. ijo1366_ECOLI_1082_AMALT4
   Maltose + Maltohexaose -> D-Glucose + Maltoheptaose  (cytosol)

656. ijo1366_ECOLI_954_MLTG5
   H2O + Maltoheptaose -> D-Glucose + Maltohexaose  (cytosol)

657. ijo1366_ECOLI_1083_AMALT3
   Maltose + Maltopentaose -> D-Glucose + Maltohexaose  (cytosol)

658. ijo1366_ECOLI_998_PGPP160
   H2O + Phosphatidylglycerophosphate (dihexadecanoyl, n-C16:0) -> Phosphate + Phosphatidylglycerol (dihexadecanoyl, n-C16:0)  (cytosol)

659. ijo1366_ECOLI_427_ASCBPL
   H2O + L-ascorbate-6-phosphate -> 3-keto-L-gulonate-6-phosphate + H+  (cytosol)

660. rxn11621 (R04790)
   NADPH + O2 + H+ + 5-Cholestene <-> H2O + NADP + 5,6alpha-Epoxy-5alpha-cholestane  (cytosol)

661. ijo1366_ECOLI_100_LPLIPAL2E181
   2-Acyl-sn-glycero-3-phosphoethanolamine (n-C18:1) + H2O -> H+ + g3pe + Octadecenoate (n-C18:1)  (cytosol)

662. L-aspartate:NADP+ oxidoreductase (deaminating) (R07165)
   H2O + NADP + L-Aspartate <-> NADPH + NH3 + Oxaloacetate + H+  (cytosol)

663. ijo1366_ECOLI_542_PPCK
   ATP + Oxaloacetate -> ADP + CO2 + Phosphoenolpyruvate  (cytosol)

664. ijo1366_ECOLI_940_HKNTDH
   H2O + 2-hydroxy-6-ketononatrienedioate -> H+ + fum + op4en  (cytosol)

665. ijo1366_ECOLI_984_OP4ENH
   H2O + op4en -> 4h2opntn  (cytosol)

666. ijo1366_ECOLI_253_HOPNTAL
   4h2opntn -> Pyruvate + Acetaldehyde  (cytosol)

667. ijo1366_ECOLI_1020_SGDS
   H2O + sucglu -> L-Glutamate + Succinate  (cytosol)

668. Diacetylchitobiose-6-phosphate hydrolase (ijo1366_DC6PH)
   H2O + Diacetylchitobiose-6-phosphate -> N-Acetyl-D-glucosamine + acgam6p  (cytosol)

669. N-Acyl-D-hexosamine:oxygen 1-oxidoreductase (R01203)
   H2O + O2 + N-Acetyl-D-glucosamine <-> H2O2 + N-Acetyl-D-glucosaminate  (cytosol)

670. ijo1366_ECOLI_94_LPLIPAL2E161
   2-Acyl-sn-glycero-3-phosphoethanolamine (n-C16:1) + H2O -> H+ + g3pe + Hexadecenoate (n-C16:1)  (cytosol)

671. ijo1366_ECOLI_93_2AGPEAT161
   2-Acyl-sn-glycero-3-phosphoethanolamine (n-C16:1) + ATP + Hexadecenoate (n-C16:1) -> PPi + AMP + Phosphatidylethanolamine (dihexadec-9enoyl, n-C16:1)  (cytosol)

672. nitrite oxidase (R00800)
   O2 + 2 no2 -> 2 no3  (cytosol)

673. apigenin,NADPH:oxygen oxidoreductase (isoflavanone-forming) (R06792)
   2 NADPH + O2 + 2 H+ + Apigenin -> H2O + 2 NADP + 2-Hydroxy-2,3-dihydrogenistein  (cytosol)

674. ijo1366_ECOLI_262_PRASCS
   ATP + L-Aspartate + 5aizc -> ADP + Phosphate + H+ + 25aics  (cytosol)

675. ijo1366_ECOLI_379_DAAD
   H2O + FAD + D-Alanine -> Pyruvate + NH3 + fadh2  (cytosol)

676. 16alpha-Hydroxysteroid:NAD+ 16-oxidoreductase (R03226)
   NAD + 16alpha-Hydroxysteroid <-> NADH + H+ + 16-Oxosteroid  (cytosol)

677. ijo1366_ECOLI_541_NADK
   ATP + NAD -> NADP + ADP + H+  (cytosol)

678. SUF [2Fe-2S] Transfer (ijo1366_S2FE2ST)
   4 H+ + SufBCD with bound [2Fe-2S] cluster -> [2Fe-2S] iron-sulfur cluster + SufBCD scaffold complex  (cytosol)

679. Peroxyureidoacrylate hydrolase (ijo1366_URACPAH)
   H2O + Ureidoacrylate peracid -> H+ + cbm + Peroxyaminoacrylate  (cytosol)

680. ijo1366_ECOLI_731_ETHAAL
   etha -> Acetaldehyde + NH3  (cytosol)

681. ijo1366_ECOLI_1018_FFSD
   H2O + suc6p -> D-glucose-6-phosphate + fru  (cytosol)

682. ijo1366_ECOLI_570_NDPK2
   ATP + udp <-> ADP + UTP  (cytosol)

683. Propane-1,2-diol:NADP+ oxidoreductase (R02259)
   NADP + 1,2-Propanediol <-> NADPH + H+ + lald-L  (cytosol)

684. ijo1366_ECOLI_623_CINNDO
   NADH + O2 + H+ + cinnm -> NAD + Cis-3-(3-carboxyethenyl)-3,5-cyclohexadiene-1,2-diol  (cytosol)

685. rxn02425 (R03383)
   H2O + L-methylmalonyl-CoA <-> CoA + Methylmalonate  (cytosol)

686. ijo1366_ECOLI_121_LPLIPAL2G181
   2-Acyl-sn-glycero-3-phosphoglycerol (n-C18:1) + H2O -> H+ + Glycerophosphoglycerol + Octadecenoate (n-C18:1)  (cytosol)

687. ECOLI_1031_UDCPDP
   H2O + C03543 -> Phosphate + H+ + Undecaprenylphosphate  (cytosol)

688. ijo1366_ECOLI_1137_DB4PS
   ru5p-D -> for + H+ + db4p  (cytosol)

689. ijo1366_ECOLI_261_RBFSa
   4r5au + db4p -> 2 H2O + Phosphate + dmlz  (cytosol)

690. ijo1366_ECOLI_19_RBFSb
   2 dmlz -> Riboflavin + 4r5au  (cytosol)

691. ijo1366_ECOLI_1078_ME1
   NAD + L-Malate -> NADH + CO2 + Pyruvate  (cytosol)

692. ijo1366_ECOLI_247_ABUTD
   H2O + NAD + 4-Aminobutanal -> NADH + 2 H+ + 4abut  (cytosol)

693. citrate hydro-lyase (R01324)
   Citrate <-> icit  (cytosol)

694. ijo1366_ECOLI_409_AGM4PA
   H2O + N-Acetyl-D-glucosamine(anhydrous)N-Acetylmuramyl-tetrapeptide -> L-alanine-D-glutamate-meso-2,6-diaminoheptanedioate-D-alanine + N-Acetyl-D-glucosamine(anhydrous)N-Acetylmuramic acid  (cytosol)

695. ijo1366_ECOLI_404_AGMH
   H2O + N-Acetyl-D-glucosamine(anhydrous)N-Acetylmuramic acid -> N-Acetyl-D-glucosamine + anhm  (cytosol)

696. rxn04132 (R06063)
   H2O + 5-Hydroxyisourate <-> CO2 + (R)-Allantoin  (cytosol)

697. Ap4A synthetase (ijo1366_AP4AS)
   2 ATP + H+ -> PPi + AppppA  (cytosol)

698. ijo1366_ECOLI_415_AP4AH
   H2O + AppppA -> 2 ADP + 2 H+  (cytosol)

699. ijo1366_ECOLI_943_ICHORT
   H2O + ichor -> Pyruvate + 23ddhb  (cytosol)

700. Ferrichrome reductase (ijo1366_FECRMR3)
   rbflvrd + 2 fecrm -> 2 Fe2+ + 2 H+ + Riboflavin + 2 fecrm-un  (cytosol)

701. ijo1366_ECOLI_855_PAPSR2
   3-phosphoadenylylsulfate + Glutaredoxin (reduced) -> Adenosine 3-5-bisphosphate + 2 H+ + Sulfite + Glutaredoxin (oxidized)  (cytosol)

702. ijo1366_ECOLI_54_AAMYL
   1,4-alpha-D-glucan -> Maltohexaose  (cytosol)

703. ijo1366_ECOLI_962_MTHFC
   H2O + methf <-> H+ + 10-Formyltetrahydrofolate  (cytosol)

704. ijo1366_ECOLI_991_PAPA181
   H2O + 1,2-dioctadec-11-enoyl-sn-glycerol 3-phosphate -> 1,2-Diacyl-sn-glycerol (dioctadec-11-enoyl, n-C18:1) + Phosphate  (cytosol)

705. ijo1366_ECOLI_942_FACOAE60
   H2O + hxcoa -> CoA + H+ + hxa  (cytosol)

706. ijo1366_ECOLI_189_3HCINNMH
   3-hydroxycinnamic acid + NADH + O2 + H+ -> H2O + NAD + 2,3-dihydroxicinnamic acid  (cytosol)

707. rxn02687 (R03790)
   NAD + (R)-Mandelate <-> NADH + H+ + Benzoylformate  (cytosol)

708. ijo1366_ECOLI_576_BETALDHy
   H2O + NADP + betald -> NADPH + 2 H+ + glyb  (cytosol)

709. ijo1366_ECOLI_860_GTPCII2
   3 H2O + GTP -> 2,5-Diamino-6-(ribosylamino)-4-(3H)-pyrimidinone 5'-phosphate + PPi + for + 2 H+  (cytosol)

710. ijo1366_ECOLI_77_DHPPDA2
   2,5-Diamino-6-(ribosylamino)-4-(3H)-pyrimidinone 5'-phosphate + H2O + H+ -> 5apru + NH3  (cytosol)

711. ijo1366_ECOLI_265_APRAUR
   NADPH + H+ + 5apru -> NADP + 5aprbu  (cytosol)

712. ijo1366_ECOLI_264_PMDPHT
   H2O + 5aprbu -> Phosphate + 4r5au  (cytosol)

713. ijo1366_ECOLI_973_ALDD3y
   H2O + NADP + Propanal -> NADPH + 2 H+ + ppa  (cytosol)

714. ijo1366_ECOLI_459_ACCOAL
   ATP + CoA + ppa -> ADP + Phosphate + Propionyl-CoA  (cytosol)

715. ijo1366_ECOLI_1120_PTA2
   Phosphate + Propionyl-CoA -> CoA + ppap  (cytosol)

716. ijo1366_ECOLI_353_HEPT4
   adphep-LD + Glucosyl-glucosyl-galactosyl-glucosyl-inner core oligosaccharide lipid A -> ADP + H+ + Core oligosaccharide lipid A  (cytosol)

717. ECOLI_14_ARBTNR3
   rbflvrd + 2 arbtn -> 2 Fe2+ + 2 H+ + Riboflavin + 2 Aerobactin minus Fe3  (cytosol)

718. ECOLI_240_KAT6
   CoA + 3otdcoa -> Acetyl-CoA + ddcacoa  (cytosol)

719. ijo1366_ECOLI_711_AADDGT
   DTDP-4-acetamido-4,6-dideoxy-D-galactose + Undecaprenyl-diphospho-N-acetylglucosamine-N-acetylmannosaminuronate -> H+ + dTDP + Undecaprenyl-diphospho N-acetylglucosamine-N-acetylmannosaminuronate-N-acetamido-4,6-dideoxy-D-galactose  (cytosol)

720. rxn02724 (R03863)
   NAD + Leukotriene B4 <-> NADH + H+ + 12-Keto-LTB4  (cytosol)

721. ijo1366_ECOLI_1153_THRD_L
   L-Threonine -> 2-Oxobutyrate + NH3  (cytosol)

722. ijo1366_ECOLI_250_HMPK1
   ATP + 4ahmmp -> ADP + H+ + 4ampm  (cytosol)

723. ijo1366_ECOLI_660_CYTDH
   H2O + cytd -> rib-D + csn  (cytosol)

724. ijo1366_ECOLI_413_AM4PA
   H2O + 1,6-anhydrous-N-Acetylmuramyl-tetrapeptide -> L-alanine-D-glutamate-meso-2,6-diaminoheptanedioate-D-alanine + anhm  (cytosol)

725. 2',4,4',6'-tetrahydroxychalcone:oxygen oxidoreductase (R07224)
   O2 + Isosalipurpol <-> H2O + Aureusidin  (cytosol)

726. ECOLI_800_MAN1PT2
   gdp + H+ + C03812 -> Phosphate + GDP-mannose  (cytosol)

727. ECOLI_805_GDPMNP
   H2O + GDP-mannose -> 2 H+ + GMP + C03812  (cytosol)